One subsystem of Parageobacillus thermoglucosidasius NCIMB 11955 genome-scale model (biosustain/p-thermo), a genome-scale metabolic model of Parageobacillus thermoglucosidasius: 9 reactions and 13 genes.
The model file names no subsystems; reactions are grouped by the subsystem or pathway that their identifiers have in BiGG, VMH, KEGG or MetaCyc, so a group may be only a fragment of its pathway.

- L-Aspartate + ATP + H+ ⇌ 4-Phospho-L-aspartate + ADP in the cytosol. ATP:L-aspartate 4-phosphotransferase (EC 2.7.2.4), encoded by RTMO04172 or RTMO04980 or RTMO04534.
- 4-Phospho-L-aspartate + NADPH ⇌ L-Aspartate + NADP+ + Orthophosphate in the cytosol. L-Aspartate-4-semialdehyde:NADP+ oxidoreductase (phosphorylating) (EC 1.2.1.11), encoded by RTMO04535.
- L-Aspartate + H+ + NADPH ⇌ L-Homoserine + NADP+ in the cytosol. L-homoserine:NADP+ oxidoreductase (EC 1.1.1.3), encoded by RTMO03095.
- ATP + L-Homoserine → ADP + O-Phospho-L-homoserine in the cytosol. ATP:L-homoserine O-phosphotransferase (EC 2.7.1.39), encoded by RTMO03097.
- H2O + O-Phospho-L-homoserine → H+ + Orthophosphate + L-Threonine in the cytosol. O-phospho-L-homoserine phosphate-lyase (adding water (EC 4.2.3.1), encoded by RTMO03252 or RTMO03096.
- L-Aspartate + Pyruvate → 4-Hydroxy-2,3,4,5-tetrahydrodipicolinate + H2O + H+ in the cytosol. L-aspartate-4-semialdehyde hydro-lyase [adding pyruvate and cyclizing (EC 4.3.3.7), encoded by RTMO12345.
- 4-Hydroxy-2,3,4,5-tetrahydrodipicolinate + H+ + NADPH → H2O + NADP+ + 2,3,4,5-Tetrahydrodipicolinate in the cytosol. 2,3,4,5-tetrahydrodipicolinate:NADP+ 4-oxidoreductase (EC 1.17.1.8), encoded by RTMO04203.
- LL-2,6-Diaminoheptanedioate ⇌ meso-2,6-Diaminoheptanedioate in the cytosol. LL-2,6-Diaminoheptanedioate 2-epimerase (EC 5.1.1.7), encoded by RTMO03106.
- meso-2,6-Diaminoheptanedioate + H+ → CO2 + L-Lysine in the cytosol. meso-2,6-diaminoheptanedioate carboxy-lyase (L-lysine-forming) (EC 4.1.1.20), encoded by RTMO05423 or RTMO01083.

Genes: RTMO05423, RTMO01083, RTMO04172, RTMO04980, RTMO04534, RTMO03252, RTMO03096, RTMO03097, RTMO03095, RTMO04535, RTMO03106, RTMO04203, RTMO12345

Subsystem: Threonine and Lysine Metabolism